SRR9222053.asm1 (Gibbons-Lab/2021_microbiome_course_data): NAD Metabolism
Organism: an organism or community that the file does not name
5 reactions and 4 genes.
The model file names no subsystems; reactions are grouped by the subsystem or pathway that their identifiers have in BiGG, VMH, KEGG or MetaCyc, so a group may be only a fragment of its pathway.

- ATP + Deamino-NAD+ + L-Glutamine + H2O => AMP + L-Glutamate + H+ + NAD+ + Diphosphate in the cytosol. Nicotinate-mononucleotide adenylyltransferase (EC 6.3.5.1), encoded by k141_193_29. Rhea 24384, 24385; KEGG R00257; MetaNetX MNXR97678.
- H2O + NMN => Phosphate + N Ribosylnicotinamide in the cytosol. Nicotinamide ribonucleotide phosphohydrolase (EC 3.1.3.-, 3.1.3.5), encoded by k141_177_21. Rhea 30815, 30816; KEGG R02323; MetaNetX MNXR101970.
- Phosphate + N Ribosylnicotinamide <=> H+ + Nicotinamide + Alpha-D-Ribose 1-phosphate in the cytosol. Purine nucleoside phosphorylase (EC 2.4.2.1), encoded by k141_694_10 or k141_694_13. KEGG R02294; MetaNetX MNXR103048.
- H+ + Nicotinate + Alpha-D-Ribose 1-phosphate => Nicotinate D-ribonucleoside + Phosphate in the cytosol. Nucleotide phosphatase (EC 2.4.2.1), encoded by k141_694_13. KEGG R02295; MetaNetX MNXR102011.
- H2O + Nicotinate D-ribonucleotide => Nicotinate D-ribonucleoside + Phosphate in the cytosol. 5'-nucleotidase (EC 3.1.3.-, 3.1.3.5), encoded by k141_177_21. Rhea 30935, 30936; KEGG R03346; MetaNetX MNXR102027.

Genes: k141_193_29, k141_177_21, k141_694_13, k141_694_10